Transport, extracellular in Homo sapiens (part 5 of 16)
Subsystem of Recon3D_consistent (saracardoso/Metabolic_Models), a genome-scale metabolic model of Homo sapiens. It holds 2601 reactions and 264 genes.
The model file names no subsystems; reactions are grouped by the subsystem or pathway that their identifiers have in BiGG, VMH, KEGG or MetaCyc, so a group may be only a fragment of its pathway.

587. Y+LAT2 Utilized transport (r1985)
   L-Histidine [cytosol] + L-Homoserine [extracellular space] + Sodium [extracellular space] → L-Histidine [extracellular space] + L-Homoserine [cytosol] + Sodium [cytosol]
   Genes: SLC7A6
   MetaNetX MNXR105896

588. L-histidine transport in via sodium symport (HISt4)
   L-Histidine [extracellular space] + Sodium [extracellular space] → L-Histidine [cytosol] + Sodium [cytosol]
   Genes: SLC6A14 or SLC38A2
   MetaNetX MNXR100646

589. Y+LAT2 Utilized transport (r1935)
   L-Histidine [cytosol] + L-Methionine [extracellular space] + Sodium [extracellular space] → L-Histidine [extracellular space] + L-Methionine [cytosol] + Sodium [cytosol]
   Genes: SLC7A6
   MetaNetX MNXR105846

590. Amino Acid-Polyamine-Organocation (APC) TCDB:2.A.3.8.15 (r2046)
   L-Histidine [extracellular space] + L-Phenylalanine [cytosol] → L-Histidine [cytosol] + L-Phenylalanine [extracellular space]
   Genes: SLC7A9
   MetaNetX MNXR105955

591. Y+LAT2 Utilized transport (r1940)
   L-Histidine [cytosol] + Sodium [extracellular space] + L-Tryptophan [extracellular space] → L-Histidine [extracellular space] + Sodium [cytosol] + L-Tryptophan [cytosol]
   Genes: SLC7A6
   MetaNetX MNXR105851

592. Amino Acid-Polyamine-Organocation (APC) TCDB:2.A.3.8.15 (r2047)
   L-Histidine [extracellular space] + L-Tyrosine [cytosol] → L-Histidine [cytosol] + L-Tyrosine [extracellular space]
   Genes: SLC7A9
   MetaNetX MNXR105956

593. Y+LAT2 Utilized transport (r1945)
   L-Histidine [cytosol] + Sodium [extracellular space] + L-Phenylalanine [extracellular space] → L-Histidine [extracellular space] + Sodium [cytosol] + L-Phenylalanine [cytosol]
   Genes: SLC7A6
   MetaNetX MNXR105856

594. Amino Acid-Polyamine-Organocation (APC) TCDB:2.A.3.8.15 (r2049)
   L-Histidine [extracellular space] + L-Leucine [cytosol] → L-Histidine [cytosol] + L-Leucine [extracellular space]
   Genes: SLC7A9
   MetaNetX MNXR105958

595. Y+LAT2 Utilized transport (r1965)
   L-Histidine [cytosol] + Sodium [extracellular space] + L-Proline [extracellular space] → L-Histidine [extracellular space] + Sodium [cytosol] + L-Proline [cytosol]
   Genes: SLC7A6
   MetaNetX MNXR105876

596. Amino Acid-Polyamine-Organocation (APC) TCDB:2.A.3.8.15 (r2050)
   L-Histidine [extracellular space] + L-Proline [cytosol] → L-Histidine [cytosol] + L-Proline [extracellular space]
   Genes: SLC7A9
   MetaNetX MNXR105959

597. Y+LAT2 Utilized transport (r1980)
   L-Histidine [cytosol] + Sodium [extracellular space] + L-Threonine [extracellular space] → L-Histidine [extracellular space] + Sodium [cytosol] + L-Threonine [cytosol]
   Genes: SLC7A6
   MetaNetX MNXR105891

598. Amino Acid-Polyamine-Organocation (APC) TCDB:2.A.3.8.15 (r2055)
   L-Histidine [extracellular space] + L-Isoleucine [cytosol] → L-Histidine [cytosol] + L-Isoleucine [extracellular space]
   Genes: SLC7A9
   MetaNetX MNXR105964

599. Transport of L-Histidine with Symport of Sodium And Antiport of Proton by Snat5 Transporter (HISSNAT5tc)
   H+ [cytosol] + L-Histidine [extracellular space] + Sodium [extracellular space] ⇌ H+ [extracellular space] + L-Histidine [cytosol] + Sodium [cytosol]
   Genes: SLC38A5

600. Histidine transport (Na, H coupled) (HIStN1)
   H+ [cytosol] + L-Histidine [extracellular space] + 2 Sodium [extracellular space] ⇌ H+ [extracellular space] + L-Histidine [cytosol] + 2 Sodium [cytosol]
   Genes: SLC38A3
   MetaNetX MNXR100648

601. Y+LAT2 Utilized transport (r1665)
   L-Histidine [cytosol] + L-Lysine [extracellular space] ⇌ L-Histidine [extracellular space] + L-Lysine [cytosol]
   Genes: SLC7A6
   MetaNetX MNXR105608

602. HMR 9593 (HMR_9593)
   Chloride [extracellular space] + L-Histidine [extracellular space] + 2 Sodium [extracellular space] → Chloride [cytosol] + L-Histidine [cytosol] + 2 Sodium [cytosol]
   Genes: SLC6A14 or SLC6A9

603. Y+LAT2 Utilized transport (r1670)
   L-Histidine [cytosol] + Ornithine [extracellular space] ⇌ L-Histidine [extracellular space] + Ornithine [cytosol]
   Genes: SLC7A6
   MetaNetX MNXR105612

604. L-histidine transport via diffusion (extracellular to cytosol) (HIStiDF)
   L-Histidine [extracellular space] → L-Histidine [cytosol]
   Genes: SLC38A4
   MetaNetX MNXR100649

605. Y+LAT2 Utilized transport (r1915)
   Glycine [extracellular space] + L-Histidine [cytosol] + Sodium [extracellular space] → Glycine [cytosol] + L-Histidine [extracellular space] + Sodium [cytosol]
   Genes: SLC7A6
   MetaNetX MNXR105827

606. Amino Acid-Polyamine-Organocation (APC) TCDB:2.A.3.8.1 (r1546)
   Glycine [extracellular space] + L-Methionine [cytosol] ⇌ Glycine [cytosol] + L-Methionine [extracellular space]
   Genes: SLC7A5
   MetaNetX MNXR105506

607. Amino Acid-Polyamine-Organocation (APC) TCDB:2.A.3.8.1 (r1551)
   Glycine [extracellular space] + L-Leucine [cytosol] ⇌ Glycine [cytosol] + L-Leucine [extracellular space]
   Genes: SLC7A5
   MetaNetX MNXR105510

608. Y+LAT2 Utilized transport (r1777)
   Glycine [cytosol] + Sodium [extracellular space] + L-Tyrosine [extracellular space] → Glycine [extracellular space] + Sodium [cytosol] + L-Tyrosine [cytosol]
   Genes: SLC7A6
   MetaNetX MNXR105704

609. Y+LAT2 Utilized transport (r1675)
   Glycine [extracellular space] + L-Methionine [cytosol] + Sodium [extracellular space] → Glycine [cytosol] + L-Methionine [extracellular space] + Sodium [cytosol]
   Genes: SLC7A6
   MetaNetX MNXR105617

610. Y+LAT2 Utilized transport (r1807)
   Glycine [cytosol] + L-Leucine [extracellular space] + Sodium [extracellular space] → Glycine [extracellular space] + L-Leucine [cytosol] + Sodium [cytosol]
   Genes: SLC7A6
   MetaNetX MNXR105729

611. Y+LAT2 Utilized transport (r1677)
   Glycine [extracellular space] + Sodium [extracellular space] + L-Phenylalanine [cytosol] → Glycine [cytosol] + Sodium [cytosol] + L-Phenylalanine [extracellular space]
   Genes: SLC7A6
   MetaNetX MNXR105619

612. Y+LAT2 Utilized transport (r1852)
   Glycine [cytosol] + Sodium [extracellular space] + L-Valine [extracellular space] → Glycine [extracellular space] + Sodium [cytosol] + L-Valine [cytosol]
   Genes: SLC7A6
   MetaNetX MNXR105769

613. Y+LAT2 Utilized transport (r1681)
   Glycine [extracellular space] + Sodium [extracellular space] + L-Proline [cytosol] → Glycine [cytosol] + Sodium [cytosol] + L-Proline [extracellular space]
   Genes: SLC7A6
   MetaNetX MNXR105623

614. Y+LAT2 Utilized transport (r1897)
   Glycine [cytosol] + L-Isoleucine [extracellular space] + Sodium [extracellular space] → Glycine [extracellular space] + L-Isoleucine [cytosol] + Sodium [cytosol]
   Genes: SLC7A6
   MetaNetX MNXR105809

615. Y+LAT2 Utilized transport (r1683)
   Glycine [extracellular space] + Sodium [extracellular space] + L-Valine [cytosol] → Glycine [cytosol] + Sodium [cytosol] + L-Valine [extracellular space]
   Genes: SLC7A6
   MetaNetX MNXR105625

616. Amino Acid-Polyamine-Organocation (APC) TCDB:2.A.3.8.15 (r1992)
   Glycine [cytosol] + L-Lysine [extracellular space] → Glycine [extracellular space] + L-Lysine [cytosol]
   Genes: SLC7A9
   MetaNetX MNXR105903

617. Y+LAT2 Utilized transport (r1684)
   Glycine [extracellular space] + Sodium [extracellular space] + L-Threonine [cytosol] → Glycine [cytosol] + Sodium [cytosol] + L-Threonine [extracellular space]
   Genes: SLC7A6
   MetaNetX MNXR105626

618. Amino Acid-Polyamine-Organocation (APC) TCDB:2.A.3.8.15 (r2024)
   Glycine [cytosol] + Ornithine [extracellular space] → Glycine [extracellular space] + Ornithine [cytosol]
   Genes: SLC7A9
   MetaNetX MNXR105935

619. Y+LAT2 Utilized transport (r1914)
   Glycine [extracellular space] + Sodium [extracellular space] + Ornithine [cytosol] → Glycine [cytosol] + Sodium [cytosol] + Ornithine [extracellular space]
   Genes: SLC7A6
   MetaNetX MNXR105826

620. Ornithine transport via diffusion (ORNt)
   Ornithine [extracellular space] → Ornithine [cytosol]
   Genes: SLC7A2 or SLC7A1 or SLC7A3
   MetaNetX MNXR102223

621. Y+LAT2 Utilized transport (r1944)
   Sodium [extracellular space] + Ornithine [cytosol] + L-Phenylalanine [extracellular space] → Sodium [cytosol] + Ornithine [extracellular space] + L-Phenylalanine [cytosol]
   Genes: SLC7A6
   MetaNetX MNXR105855

622. Amino Acid-Polyamine-Organocation (APC) TCDB:2.A.3.8.15 (r2030)
   Ornithine [extracellular space] + L-Phenylalanine [cytosol] → Ornithine [cytosol] + L-Phenylalanine [extracellular space]
   Genes: SLC7A9
   MetaNetX MNXR105940

623. Y+LAT2 Utilized transport (r1949)
   Sodium [extracellular space] + Ornithine [cytosol] + L-Tyrosine [extracellular space] → Sodium [cytosol] + Ornithine [extracellular space] + L-Tyrosine [cytosol]
   Genes: SLC7A6
   MetaNetX MNXR105860

624. Amino Acid-Polyamine-Organocation (APC) TCDB:2.A.3.8.15 (r2031)
   Ornithine [extracellular space] + L-Tyrosine [cytosol] → Ornithine [cytosol] + L-Tyrosine [extracellular space]
   Genes: SLC7A9
   MetaNetX MNXR105941

625. Y+LAT2 Utilized transport (r1964)
   Sodium [extracellular space] + Ornithine [cytosol] + L-Proline [extracellular space] → Sodium [cytosol] + Ornithine [extracellular space] + L-Proline [cytosol]
   Genes: SLC7A6
   MetaNetX MNXR105875

626. Amino Acid-Polyamine-Organocation (APC) TCDB:2.A.3.8.15 (r2036)
   Ornithine [extracellular space] + L-Valine [cytosol] → Ornithine [cytosol] + L-Valine [extracellular space]
   Genes: SLC7A9
   MetaNetX MNXR105945

627. Y+LAT2 Utilized transport (r1974)
   Sodium [extracellular space] + Ornithine [cytosol] + L-Valine [extracellular space] → Sodium [cytosol] + Ornithine [extracellular space] + L-Valine [cytosol]
   Genes: SLC7A6
   MetaNetX MNXR105885

628. Amino Acid-Polyamine-Organocation (APC) TCDB:2.A.3.8.15 (r2038)
   L-Homoserine [cytosol] + Ornithine [extracellular space] → L-Homoserine [extracellular space] + Ornithine [cytosol]
   Genes: SLC7A9
   MetaNetX MNXR105947

629. Major Facilitator(MFS) TCDB:2.A.1.44.1 (r2535)
   L-Homoserine [extracellular space] ⇌ L-Homoserine [cytosol]
   Genes: SLC43A1
   MetaNetX MNXR100678

630. Amino Acid-Polyamine-Organocation (APC) TCDB:2.A.3.8.1 (r1606)
   L-Homoserine [cytosol] + L-Methionine [extracellular space] ⇌ L-Homoserine [extracellular space] + L-Methionine [cytosol]
   Genes: SLC7A5
   MetaNetX MNXR105559

631. Amino Acid-Polyamine-Organocation (APC) TCDB:2.A.3.8.1 (r1625)
   L-Homoserine [cytosol] + L-Phenylalanine [extracellular space] ⇌ L-Homoserine [extracellular space] + L-Phenylalanine [cytosol]
   Genes: SLC7A5
   MetaNetX MNXR105572

632. Amino Acid-Polyamine-Organocation (APC) TCDB:2.A.3.8.1 (r1633)
   L-Homoserine [cytosol] + L-Tyrosine [extracellular space] ⇌ L-Homoserine [extracellular space] + L-Tyrosine [cytosol]
   Genes: SLC7A5
   MetaNetX MNXR105579

633. Amino Acid-Polyamine-Organocation (APC) TCDB:2.A.3.8.1 (r1646)
   L-Homoserine [cytosol] + L-Leucine [extracellular space] ⇌ L-Homoserine [extracellular space] + L-Leucine [cytosol]
   Genes: SLC7A5
   MetaNetX MNXR105591

634. Amino Acid-Polyamine-Organocation (APC) TCDB:2.A.3.8.1 (r1651)
   L-Homoserine [cytosol] + L-Proline [extracellular space] ⇌ L-Homoserine [extracellular space] + L-Proline [cytosol]
   Genes: SLC7A5
   MetaNetX MNXR105595

635. Amino Acid-Polyamine-Organocation (APC) TCDB:2.A.3.8.1 (r1658)
   L-Homoserine [cytosol] + L-Valine [extracellular space] ⇌ L-Homoserine [extracellular space] + L-Valine [cytosol]
   Genes: SLC7A5
   MetaNetX MNXR105602

636. Amino Acid-Polyamine-Organocation (APC) TCDB:2.A.3.8.1 (r1660)
   L-Homoserine [cytosol] + L-Threonine [extracellular space] ⇌ L-Homoserine [extracellular space] + L-Threonine [cytosol]
   Genes: SLC7A5
   MetaNetX MNXR105604

637. Amino Acid-Polyamine-Organocation (APC) TCDB:2.A.3.8.1 (r1662)
   L-Homoserine [extracellular space] + L-Isoleucine [cytosol] ⇌ L-Homoserine [cytosol] + L-Isoleucine [extracellular space]
   Genes: SLC7A5
   MetaNetX MNXR105606

638. Y+LAT2 Utilized transport (r1730)
   L-Homoserine [cytosol] + Sodium [extracellular space] + L-Serine [extracellular space] → L-Homoserine [extracellular space] + Sodium [cytosol] + L-Serine [cytosol]
   Genes: SLC7A6
   MetaNetX MNXR105657

639. Y+LAT2 Utilized transport (r1886)
   L-Homoserine [extracellular space] + L-Methionine [cytosol] + Sodium [extracellular space] → L-Homoserine [cytosol] + L-Methionine [extracellular space] + Sodium [cytosol]
   Genes: SLC7A6
   MetaNetX MNXR105798

640. Y+LAT2 Utilized transport (r1760)
   L-Homoserine [cytosol] + Sodium [extracellular space] + L-Tryptophan [extracellular space] → L-Homoserine [extracellular space] + Sodium [cytosol] + L-Tryptophan [cytosol]
   Genes: SLC7A6
   MetaNetX MNXR105687

641. Y+LAT2 Utilized transport (r1888)
   L-Homoserine [extracellular space] + Sodium [extracellular space] + L-Phenylalanine [cytosol] → L-Homoserine [cytosol] + Sodium [cytosol] + L-Phenylalanine [extracellular space]
   Genes: SLC7A6
   MetaNetX MNXR105800

642. Y+LAT2 Utilized transport (r1775)
   L-Homoserine [cytosol] + Sodium [extracellular space] + L-Phenylalanine [extracellular space] → L-Homoserine [extracellular space] + Sodium [cytosol] + L-Phenylalanine [cytosol]
   Genes: SLC7A6
   MetaNetX MNXR105702

643. Y+LAT2 Utilized transport (r1891)
   L-Homoserine [extracellular space] + L-Leucine [cytosol] + Sodium [extracellular space] → L-Homoserine [cytosol] + L-Leucine [extracellular space] + Sodium [cytosol]
   Genes: SLC7A6
   MetaNetX MNXR105803

644. Y+LAT2 Utilized transport (r1835)
   L-Homoserine [cytosol] + Sodium [extracellular space] + L-Proline [extracellular space] → L-Homoserine [extracellular space] + Sodium [cytosol] + L-Proline [cytosol]
   Genes: SLC7A6
   MetaNetX MNXR105757

645. Y+LAT2 Utilized transport (r1894)
   L-Homoserine [extracellular space] + Sodium [extracellular space] + L-Valine [cytosol] → L-Homoserine [cytosol] + Sodium [cytosol] + L-Valine [extracellular space]
   Genes: SLC7A6
   MetaNetX MNXR105806

646. Y+LAT2 Utilized transport (r1911)
   L-Homoserine [cytosol] + L-Isoleucine [extracellular space] + Sodium [extracellular space] → L-Homoserine [extracellular space] + L-Isoleucine [cytosol] + Sodium [cytosol]
   Genes: SLC7A6
   MetaNetX MNXR105823

647. Y+LAT2 Utilized transport (r1895)
   L-Homoserine [extracellular space] + Sodium [extracellular space] + L-Threonine [cytosol] → L-Homoserine [cytosol] + Sodium [cytosol] + L-Threonine [extracellular space]
   Genes: SLC7A6
   MetaNetX MNXR105807

648. Amino Acid-Polyamine-Organocation (APC) TCDB:2.A.3.8.15 (r2006)
   L-Homoserine [cytosol] + L-Lysine [extracellular space] → L-Homoserine [extracellular space] + L-Lysine [cytosol]
   Genes: SLC7A9
   MetaNetX MNXR105917

649. Y+LAT2 Utilized transport (r1896)
   L-Homoserine [extracellular space] + L-Isoleucine [cytosol] + Sodium [extracellular space] → L-Homoserine [cytosol] + L-Isoleucine [extracellular space] + Sodium [cytosol]
   Genes: SLC7A6
   MetaNetX MNXR105808

650. Amino Acid-Polyamine-Organocation (APC) TCDB:2.A.3.8.15 (r2054)
   L-Histidine [extracellular space] + L-Homoserine [cytosol] → L-Histidine [cytosol] + L-Homoserine [extracellular space]
   Genes: SLC7A9
   MetaNetX MNXR105963

651. Y+LAT2 Utilized transport (r1930)
   L-Histidine [cytosol] + Sodium [extracellular space] + L-Serine [extracellular space] → L-Histidine [extracellular space] + Sodium [cytosol] + L-Serine [cytosol]
   Genes: SLC7A6
   MetaNetX MNXR105841

652. Amino Acid-Polyamine-Organocation (APC) TCDB:2.A.3.8.15 (r2043)
   L-Histidine [extracellular space] + L-Serine [cytosol] → L-Histidine [cytosol] + L-Serine [extracellular space]
   Genes: SLC7A9
   MetaNetX MNXR105952

653. Y+LAT2 Utilized transport (r1950)
   L-Histidine [cytosol] + Sodium [extracellular space] + L-Tyrosine [extracellular space] → L-Histidine [extracellular space] + Sodium [cytosol] + L-Tyrosine [cytosol]
   Genes: SLC7A6
   MetaNetX MNXR105861

654. Amino Acid-Polyamine-Organocation (APC) TCDB:2.A.3.8.15 (r2044)
   L-Histidine [extracellular space] + L-Methionine [cytosol] → L-Histidine [cytosol] + L-Methionine [extracellular space]
   Genes: SLC7A9
   MetaNetX MNXR105953

655. Y+LAT2 Utilized transport (r1955)
   L-Cysteine [extracellular space] + L-Histidine [cytosol] + Sodium [extracellular space] → L-Cysteine [cytosol] + L-Histidine [extracellular space] + Sodium [cytosol]
   Genes: SLC7A6
   MetaNetX MNXR105866

656. Amino Acid-Polyamine-Organocation (APC) TCDB:2.A.3.8.15 (r2045)
   L-Histidine [extracellular space] + L-Tryptophan [cytosol] → L-Histidine [cytosol] + L-Tryptophan [extracellular space]
   Genes: SLC7A9
   MetaNetX MNXR105954

657. Y+LAT2 Utilized transport (r1960)
   L-Histidine [cytosol] + L-Leucine [extracellular space] + Sodium [extracellular space] → L-Histidine [extracellular space] + L-Leucine [cytosol] + Sodium [cytosol]
   Genes: SLC7A6
   MetaNetX MNXR105871

658. Amino Acid-Polyamine-Organocation (APC) TCDB:2.A.3.8.15 (r2052)
   L-Histidine [extracellular space] + L-Valine [cytosol] → L-Histidine [cytosol] + L-Valine [extracellular space]
   Genes: SLC7A9
   MetaNetX MNXR105961

659. Y+LAT2 Utilized transport (r1975)
   L-Histidine [cytosol] + Sodium [extracellular space] + L-Valine [extracellular space] → L-Histidine [extracellular space] + Sodium [cytosol] + L-Valine [cytosol]
   Genes: SLC7A6
   MetaNetX MNXR105886

660. Amino Acid-Polyamine-Organocation (APC) TCDB:2.A.3.8.15 (r2053)
   L-Histidine [extracellular space] + L-Threonine [cytosol] → L-Histidine [cytosol] + L-Threonine [extracellular space]
   Genes: SLC7A9
   MetaNetX MNXR105962

661. Y+LAT2 Utilized transport (r1990)
   L-Histidine [cytosol] + L-Isoleucine [extracellular space] + Sodium [extracellular space] → L-Histidine [extracellular space] + L-Isoleucine [cytosol] + Sodium [cytosol]
   Genes: SLC7A6
   MetaNetX MNXR105901

662. Amino Acid-Polyamine-Organocation (APC) TCDB:2.A.3.8.1 (r1617)
   L-Isoleucine [cytosol] + L-Tryptophan [extracellular space] ⇌ L-Isoleucine [extracellular space] + L-Tryptophan [cytosol]
   Genes: SLC7A5
   MetaNetX MNXR105570

663. L-isoleucine transport in via sodium symport (ILEt4)
   L-Isoleucine [extracellular space] + Sodium [extracellular space] → L-Isoleucine [cytosol] + Sodium [cytosol]
   Genes: SLC6A14 or (SLC6A19 and CLTRN) or (SLC6A19 and ACE2)
   Rhea 29278, 29276; MetaNetX MNXR100823

664. Transport of L-Isoleucine into the cell and efflux of L-Phenylalanine out of the cell by LAT2 on the basolateral surfaces of kidney and intestine and Amino Acid-Polyamine-Organocation (APC) TCDB:2.A.3.8.1 (ILEPHELAT2tc)
   L-Isoleucine [extracellular space] + L-Phenylalanine [cytosol] ⇌ L-Isoleucine [cytosol] + L-Phenylalanine [extracellular space]
   Genes: SLC7A5
   MetaNetX MNXR100819

665. Amino Acid-Polyamine-Organocation (APC) TCDB:2.A.3.8.1 (r1634)
   L-Isoleucine [cytosol] + L-Tyrosine [extracellular space] ⇌ L-Isoleucine [extracellular space] + L-Tyrosine [cytosol]
   Genes: SLC7A5
   MetaNetX MNXR105580

666. Transport of L-Isoleucine by LAT1 in association with 4F2hc, across the apical surface of the memebranes and Amino Acid-Polyamine-Organocation (APC) TCDB:2.A.3.8.1 (ILELAT1tc)
   L-Isoleucine [extracellular space] + L-Leucine [cytosol] ⇌ L-Isoleucine [cytosol] + L-Leucine [extracellular space]
   Genes: SLC7A5
   MetaNetX MNXR100817

667. Amino Acid-Polyamine-Organocation (APC) TCDB:2.A.3.8.1 (r1652)
   L-Isoleucine [cytosol] + L-Proline [extracellular space] ⇌ L-Isoleucine [extracellular space] + L-Proline [cytosol]
   Genes: SLC7A5
   MetaNetX MNXR105596

668. Amino Acid-Polyamine-Organocation (APC) TCDB:2.A.3.8.1 (r1659)
   L-Isoleucine [cytosol] + L-Valine [extracellular space] ⇌ L-Isoleucine [extracellular space] + L-Valine [cytosol]
   Genes: SLC7A5
   MetaNetX MNXR105603

669. Amino Acid-Polyamine-Organocation (APC) TCDB:2.A.3.8.1 (r1661)
   L-Isoleucine [cytosol] + L-Threonine [extracellular space] ⇌ L-Isoleucine [extracellular space] + L-Threonine [cytosol]
   Genes: SLC7A5
   MetaNetX MNXR105605

670. Y+LAT2 Utilized transport (r1900)
   L-Isoleucine [extracellular space] + Sodium [extracellular space] + L-Serine [cytosol] → L-Isoleucine [cytosol] + Sodium [cytosol] + L-Serine [extracellular space]
   Genes: SLC7A6
   MetaNetX MNXR105812

671. Y+LAT2 Utilized transport (r1731)
   L-Isoleucine [cytosol] + Sodium [extracellular space] + L-Serine [extracellular space] → L-Isoleucine [extracellular space] + Sodium [cytosol] + L-Serine [cytosol]
   Genes: SLC7A6
   MetaNetX MNXR105658

672. Y+LAT2 Utilized transport (r1901)
   L-Isoleucine [extracellular space] + L-Methionine [cytosol] + Sodium [extracellular space] → L-Isoleucine [cytosol] + L-Methionine [extracellular space] + Sodium [cytosol]
   Genes: SLC7A6
   MetaNetX MNXR105813

673. Y+LAT2 Utilized transport (r1746)
   L-Isoleucine [cytosol] + L-Methionine [extracellular space] + Sodium [extracellular space] → L-Isoleucine [extracellular space] + L-Methionine [cytosol] + Sodium [cytosol]
   Genes: SLC7A6
   MetaNetX MNXR105673

674. Y+LAT2 Utilized transport (r1903)
   L-Isoleucine [extracellular space] + Sodium [extracellular space] + L-Phenylalanine [cytosol] → L-Isoleucine [cytosol] + Sodium [cytosol] + L-Phenylalanine [extracellular space]
   Genes: SLC7A6
   MetaNetX MNXR105815

675. Y+LAT2 Utilized transport (r1791)
   L-Isoleucine [cytosol] + Sodium [extracellular space] + L-Tyrosine [extracellular space] → L-Isoleucine [extracellular space] + Sodium [cytosol] + L-Tyrosine [cytosol]
   Genes: SLC7A6
   MetaNetX MNXR105718

676. Y+LAT2 Utilized transport (r1904)
   L-Isoleucine [extracellular space] + Sodium [extracellular space] + L-Tyrosine [cytosol] → L-Isoleucine [cytosol] + Sodium [cytosol] + L-Tyrosine [extracellular space]
   Genes: SLC7A6
   MetaNetX MNXR105816

677. Y+LAT2 Utilized transport (r1821)
   L-Isoleucine [cytosol] + L-Leucine [extracellular space] + Sodium [extracellular space] → L-Isoleucine [extracellular space] + L-Leucine [cytosol] + Sodium [cytosol]
   Genes: SLC7A6
   MetaNetX MNXR105743

678. Y+LAT2 Utilized transport (r1907)
   L-Isoleucine [extracellular space] + Sodium [extracellular space] + L-Proline [cytosol] → L-Isoleucine [cytosol] + Sodium [cytosol] + L-Proline [extracellular space]
   Genes: SLC7A6
   MetaNetX MNXR105819

679. Y+LAT2 Utilized transport (r1836)
   L-Isoleucine [cytosol] + Sodium [extracellular space] + L-Proline [extracellular space] → L-Isoleucine [extracellular space] + Sodium [cytosol] + L-Proline [cytosol]
   Genes: SLC7A6
   MetaNetX MNXR105758

680. Y+LAT2 Utilized transport (r1910)
   L-Isoleucine [extracellular space] + Sodium [extracellular space] + L-Threonine [cytosol] → L-Isoleucine [cytosol] + Sodium [cytosol] + L-Threonine [extracellular space]
   Genes: SLC7A6
   MetaNetX MNXR105822

681. Y+LAT2 Utilized transport (r1881)
   L-Isoleucine [cytosol] + Sodium [extracellular space] + L-Threonine [extracellular space] → L-Isoleucine [extracellular space] + Sodium [cytosol] + L-Threonine [cytosol]
   Genes: SLC7A6
   MetaNetX MNXR105793

682. Y+LAT2 Utilized transport (r1987)
   L-Isoleucine [extracellular space] + L-Lysine [cytosol] + Sodium [extracellular space] → L-Isoleucine [cytosol] + L-Lysine [extracellular space] + Sodium [cytosol]
   Genes: SLC7A6
   MetaNetX MNXR105898

683. Amino Acid-Polyamine-Organocation (APC) TCDB:2.A.3.8.15 (r2007)
   L-Isoleucine [cytosol] + L-Lysine [extracellular space] → L-Isoleucine [extracellular space] + L-Lysine [cytosol]
   Genes: SLC7A9
   MetaNetX MNXR105918

684. Y+LAT2 Utilized transport (r1989)
   L-Isoleucine [extracellular space] + Sodium [extracellular space] + Ornithine [cytosol] → L-Isoleucine [cytosol] + Sodium [cytosol] + Ornithine [extracellular space]
   Genes: SLC7A6
   MetaNetX MNXR105900

685. Amino Acid-Polyamine-Organocation (APC) TCDB:2.A.3.8.15 (r2039)
   L-Isoleucine [cytosol] + Ornithine [extracellular space] → L-Isoleucine [extracellular space] + Ornithine [cytosol]
   Genes: SLC7A9
   MetaNetX MNXR105948

686. Iso-Leucine Transport by B0At3 (ILEB0AT3tc)
   Chloride [extracellular space] + L-Isoleucine [extracellular space] + Sodium [extracellular space] → Chloride [cytosol] + L-Isoleucine [cytosol] + Sodium [cytosol]
   Genes: SLC6A18 and CLTRN

687. L-isoleucine transport via diffusion (extracellular to cytosol) (ILEtec)
   L-Isoleucine [extracellular space] ⇌ L-Isoleucine [cytosol]
   Genes: SLC43A1 or SLC43A2
   MetaNetX MNXR100824

688. Amino Acid-Polyamine-Organocation (APC) TCDB:2.A.3.8.1 (r1596)
   L-Isoleucine [cytosol] + L-Serine [extracellular space] ⇌ L-Isoleucine [extracellular space] + L-Serine [cytosol]
   Genes: SLC7A5
   MetaNetX MNXR105550

689. Transport of L-Isoleucine into the intestinal cells by ATB0 transporter (ILEATB0tc)
   Chloride [extracellular space] + L-Isoleucine [extracellular space] + 2 Sodium [extracellular space] → Chloride [cytosol] + L-Isoleucine [cytosol] + 2 Sodium [cytosol]
   Genes: SLC6A14
   MetaNetX MNXR100815

690. Amino Acid-Polyamine-Organocation (APC) TCDB:2.A.3.8.1 (r1607)
   L-Isoleucine [cytosol] + L-Methionine [extracellular space] ⇌ L-Isoleucine [extracellular space] + L-Methionine [cytosol]
   Genes: SLC7A5
   MetaNetX MNXR105560

691. Y+LAT2 Utilized transport (r1902)
   L-Isoleucine [extracellular space] + Sodium [extracellular space] + L-Tryptophan [cytosol] → L-Isoleucine [cytosol] + Sodium [cytosol] + L-Tryptophan [extracellular space]
   Genes: SLC7A6
   MetaNetX MNXR105814

692. Y+LAT2 Utilized transport (r1716)
   L-Glutamine [extracellular space] + L-Isoleucine [cytosol] + Sodium [extracellular space] → L-Glutamine [cytosol] + L-Isoleucine [extracellular space] + Sodium [cytosol]
   Genes: SLC7A6
   MetaNetX MNXR105648

693. Y+LAT2 Utilized transport (r1906)
   L-Isoleucine [extracellular space] + L-Leucine [cytosol] + Sodium [extracellular space] → L-Isoleucine [cytosol] + L-Leucine [extracellular space] + Sodium [cytosol]
   Genes: SLC7A6
   MetaNetX MNXR105818

694. Y+LAT2 Utilized transport (r1761)
   L-Isoleucine [cytosol] + Sodium [extracellular space] + L-Tryptophan [extracellular space] → L-Isoleucine [extracellular space] + Sodium [cytosol] + L-Tryptophan [cytosol]
   Genes: SLC7A6
   MetaNetX MNXR105688

695. Y+LAT2 Utilized transport (r1909)
   L-Isoleucine [extracellular space] + Sodium [extracellular space] + L-Valine [cytosol] → L-Isoleucine [cytosol] + Sodium [cytosol] + L-Valine [extracellular space]
   Genes: SLC7A6
   MetaNetX MNXR105821

696. Y+LAT2 Utilized transport (r1776)
   L-Isoleucine [cytosol] + Sodium [extracellular space] + L-Phenylalanine [extracellular space] → L-Isoleucine [extracellular space] + Sodium [cytosol] + L-Phenylalanine [cytosol]
   Genes: SLC7A6
   MetaNetX MNXR105703

697. Y+LAT2 Utilized transport (r1991)
   L-Citrulline [cytosol] + L-Isoleucine [extracellular space] + Sodium [extracellular space] → L-Citrulline [extracellular space] + L-Isoleucine [cytosol] + Sodium [cytosol]
   Genes: SLC7A6
   MetaNetX MNXR105902

698. Y+LAT2 Utilized transport (r1866)
   L-Isoleucine [cytosol] + Sodium [extracellular space] + L-Valine [extracellular space] → L-Isoleucine [extracellular space] + Sodium [cytosol] + L-Valine [cytosol]
   Genes: SLC7A6
   MetaNetX MNXR105783

699. Amino Acid-Polyamine-Organocation (APC) TCDB:2.A.3.8.1 (r1593)
   L-Serine [extracellular space] + L-Valine [cytosol] ⇌ L-Serine [cytosol] + L-Valine [extracellular space]
   Genes: SLC7A5
   MetaNetX MNXR105547

700. Serine transport (Na, H coupled) (SERtN1)
   H+ [cytosol] + 2 Sodium [extracellular space] + L-Serine [extracellular space] ⇌ H+ [extracellular space] + 2 Sodium [cytosol] + L-Serine [cytosol]
   Genes: SLC38A5
   MetaNetX MNXR104353

701. L-serine/L-threonine Na-dependent exchange (Thr-L in) (THRSERNaEx)
   Sodium [extracellular space] + L-Serine [cytosol] + L-Threonine [extracellular space] → Sodium [cytosol] + L-Serine [extracellular space] + L-Threonine [cytosol]
   Genes: SLC1A4 or SLC1A5
   MetaNetX MNXR104847

702. Serine/Lysine Na-dependent exchange (Ser in) (SERLYSNaex)
   L-Lysine [cytosol] + Sodium [extracellular space] + L-Serine [extracellular space] → L-Lysine [extracellular space] + Sodium [cytosol] + L-Serine [cytosol]
   Genes: SLC7A7 and SLC3A1
   MetaNetX MNXR104345

703. L-lysine transport in via sodium symport (LYSt4)
   L-Lysine [extracellular space] + Sodium [extracellular space] → L-Lysine [cytosol] + Sodium [cytosol]
   Genes: SLC6A14 or SLC22A5
   MetaNetX MNXR101268

704. Y+LAT2 Utilized transport (r1932)
   L-Lysine [cytosol] + L-Methionine [extracellular space] + Sodium [extracellular space] → L-Lysine [extracellular space] + L-Methionine [cytosol] + Sodium [cytosol]
   Genes: SLC7A6
   MetaNetX MNXR105843

705. Amino Acid-Polyamine-Organocation (APC) TCDB:2.A.3.8.15 (r1997)
   L-Lysine [extracellular space] + L-Tryptophan [cytosol] → L-Lysine [cytosol] + L-Tryptophan [extracellular space]
   Genes: SLC7A9
   MetaNetX MNXR105908

706. Y+LAT2 Utilized transport (r1957)
   L-Leucine [extracellular space] + L-Lysine [cytosol] + Sodium [extracellular space] → L-Leucine [cytosol] + L-Lysine [extracellular space] + Sodium [cytosol]
   Genes: SLC7A6
   MetaNetX MNXR105868

707. Amino Acid-Polyamine-Organocation (APC) TCDB:2.A.3.8.1 (r1590)
   L-Leucine [cytosol] + L-Serine [extracellular space] ⇌ L-Leucine [extracellular space] + L-Serine [cytosol]
   Genes: SLC7A5
   MetaNetX MNXR105544

708. Amino Acid-Polyamine-Organocation (APC) TCDB:2.A.3.8.1 (r1611)
   L-Leucine [cytosol] + L-Tryptophan [extracellular space] ⇌ L-Leucine [extracellular space] + L-Tryptophan [cytosol]
   Genes: SLC7A5
   MetaNetX MNXR105564

709. Amino Acid-Polyamine-Organocation (APC) TCDB:2.A.3.8.1 (r1645)
   L-Leucine [extracellular space] + L-Threonine [cytosol] ⇌ L-Leucine [cytosol] + L-Threonine [extracellular space]
   Genes: SLC7A5
   MetaNetX MNXR105590

710. Y+LAT2 Utilized transport (r1755)
   L-Leucine [cytosol] + Sodium [extracellular space] + L-Tryptophan [extracellular space] → L-Leucine [extracellular space] + Sodium [cytosol] + L-Tryptophan [cytosol]
   Genes: SLC7A6
   MetaNetX MNXR105682

711. Y+LAT2 Utilized transport (r1811)
   L-Leucine [extracellular space] + L-Methionine [cytosol] + Sodium [extracellular space] → L-Leucine [cytosol] + L-Methionine [extracellular space] + Sodium [cytosol]
   Genes: SLC7A6
   MetaNetX MNXR105733

712. Y+LAT2 Utilized transport (r1861)
   L-Leucine [cytosol] + Sodium [extracellular space] + L-Valine [extracellular space] → L-Leucine [extracellular space] + Sodium [cytosol] + L-Valine [cytosol]
   Genes: SLC7A6
   MetaNetX MNXR105778

713. Y+LAT2 Utilized transport (r1814)
   L-Leucine [extracellular space] + Sodium [extracellular space] + L-Tyrosine [cytosol] → L-Leucine [cytosol] + Sodium [cytosol] + L-Tyrosine [extracellular space]
   Genes: SLC7A6
   MetaNetX MNXR105736

714. Y+LAT2 Utilized transport (r1876)
   L-Leucine [cytosol] + Sodium [extracellular space] + L-Threonine [extracellular space] → L-Leucine [extracellular space] + Sodium [cytosol] + L-Threonine [cytosol]
   Genes: SLC7A6
   MetaNetX MNXR105789

715. Y+LAT2 Utilized transport (r1818)
   L-Leucine [extracellular space] + Sodium [extracellular space] + L-Valine [cytosol] → L-Leucine [cytosol] + Sodium [cytosol] + L-Valine [extracellular space]
   Genes: SLC7A6
   MetaNetX MNXR105740

716. Amino Acid-Polyamine-Organocation (APC) TCDB:2.A.3.8.15 (r2001)
   L-Leucine [cytosol] + L-Lysine [extracellular space] → L-Leucine [extracellular space] + L-Lysine [cytosol]
   Genes: SLC7A9
   MetaNetX MNXR105912

717. Transport of L-Leucine into the intestinal cells by ATB0 transporter (LEUATB0tc)
   Chloride [extracellular space] + L-Leucine [extracellular space] + 2 Sodium [extracellular space] → Chloride [cytosol] + L-Leucine [cytosol] + 2 Sodium [cytosol]
   Genes: SLC6A14
   MetaNetX MNXR101041

718. Transport of 3,4-Dihydroxy-L-phenylalanine by LAT1 in association with 4F2hc, across the apical surface of the memebranes. (34DHPHELAT1tc)
   3,4-Dihydroxy-L-phenylalanine [extracellular space] + L-Leucine [cytosol] → 3,4-Dihydroxy-L-phenylalanine [cytosol] + L-Leucine [extracellular space]
   Genes: SLC7A5 and SLC3A2
   MetaNetX MNXR94837

719. Transport of Methyl-Histidine by System L Transport (Lat1) (3MHISt2)
   3-Methylhistidine [extracellular space] + L-Leucine [cytosol] ⇌ 3-Methylhistidine [cytosol] + L-Leucine [extracellular space]

720. Transport of Methyl-Histidine by System N Transport (3MHISt1)
   3-Methylhistidine [cytosol] + Sodium [cytosol] ⇌ 3-Methylhistidine [extracellular space] + Sodium [extracellular space]

721. Transport of Methyl-Histidine by System L Transport (Lat2) (3MHISt3)
   3-Methylhistidine [extracellular space] + L-Phenylalanine [cytosol] ⇌ 3-Methylhistidine [cytosol] + L-Phenylalanine [extracellular space]

722. L-phenylalanine transport in via sodium symport (PHEt4)
   Sodium [extracellular space] + L-Phenylalanine [extracellular space] → Sodium [cytosol] + L-Phenylalanine [cytosol]
   Genes: SLC38A2 or SLC7A3 or SLC6A14 or SLC7A2 or SLC38A1 or SLC7A1 or SLC38A4 or (SLC6A19 and (CLTRN or ACE2))
   MetaNetX MNXR102636

723. Amino Acid-Polyamine-Organocation (APC) TCDB:2.A.3.8.1 (r1587)
   L-Phenylalanine [cytosol] + L-Serine [extracellular space] ⇌ L-Phenylalanine [extracellular space] + L-Serine [cytosol]
   Genes: SLC7A5
   MetaNetX MNXR105541

724. Transport of L-Tyrosine into the cell and efflux of L-Phenylalanine out of the cell by LAT2 on the basolateral surfaces of kidney and intestine and Amino Acid-Polyamine-Organocation (APC) TCDB:2.A.3.8.1 (TYRPHELAT2tc)
   L-Phenylalanine [cytosol] + L-Tyrosine [extracellular space] ⇌ L-Phenylalanine [extracellular space] + L-Tyrosine [cytosol]
   Genes: SLC7A5
   MetaNetX MNXR104997

725. Amino Acid-Polyamine-Organocation (APC) TCDB:2.A.3.8.1 (r1621)
   L-Phenylalanine [extracellular space] + L-Proline [cytosol] ⇌ L-Phenylalanine [cytosol] + L-Proline [extracellular space]
   Genes: SLC7A5
   MetaNetX MNXR105571

726. Transport of L-Valine into the cell and efflux of L-Phenylalanine out of the cell by LAT2 on the basolateral surfaces of kidney and intestine and Amino Acid-Polyamine-Organocation (APC) TCDB:2.A.3.8.1 (VALPHELAT2tc)
   L-Phenylalanine [cytosol] + L-Valine [extracellular space] ⇌ L-Phenylalanine [extracellular space] + L-Valine [cytosol]
   Genes: SLC7A5
   MetaNetX MNXR105185

727. Transport of L-Threonine into the cell and efflux of L-Phenylalanine out of the cell by LAT2 on the basolateral surfaces of kidney and intestine and Amino Acid-Polyamine-Organocation (APC) TCDB:2.A.3.8.1 (THRPHELAT2tc)
   L-Phenylalanine [cytosol] + L-Threonine [extracellular space] ⇌ L-Phenylalanine [extracellular space] + L-Threonine [cytosol]
   Genes: SLC7A5
   MetaNetX MNXR104844

728. Y+LAT2 Utilized transport (r1766)
   L-Methionine [cytosol] + Sodium [extracellular space] + L-Phenylalanine [extracellular space] → L-Methionine [extracellular space] + Sodium [cytosol] + L-Phenylalanine [cytosol]
   Genes: SLC7A6
   MetaNetX MNXR105693

729. L-methionine transport via diffusion (extracellular to cytosol) (METtec)
   L-Methionine [extracellular space] ⇌ L-Methionine [cytosol]
   Genes: SLC43A1 or SLC43A2
   MetaNetX MNXR101493

730. Amino Acid-Polyamine-Organocation (APC) TCDB:2.A.3.8.1 (r1585)
   L-Methionine [cytosol] + L-Serine [extracellular space] ⇌ L-Methionine [extracellular space] + L-Serine [cytosol]
   Genes: SLC7A5
   MetaNetX MNXR105539

731. Amino Acid-Polyamine-Organocation (APC) TCDB:2.A.3.8.1 (r1597)
   L-Methionine [extracellular space] + L-Tryptophan [cytosol] ⇌ L-Methionine [cytosol] + L-Tryptophan [extracellular space]
   Genes: SLC7A5
   MetaNetX MNXR105551

732. Amino Acid-Polyamine-Organocation (APC) TCDB:2.A.3.8.1 (r1604)
   L-Methionine [extracellular space] + L-Valine [cytosol] ⇌ L-Methionine [cytosol] + L-Valine [extracellular space]
   Genes: SLC7A5
   MetaNetX MNXR105557

733. Y+LAT2 Utilized transport (r1781)
   L-Methionine [cytosol] + Sodium [extracellular space] + L-Tyrosine [extracellular space] → L-Methionine [extracellular space] + Sodium [cytosol] + L-Tyrosine [cytosol]
   Genes: SLC7A6
   MetaNetX MNXR105708

734. Y+LAT2 Utilized transport (r1736)
   L-Methionine [extracellular space] + Sodium [extracellular space] + L-Tryptophan [cytosol] → L-Methionine [cytosol] + Sodium [cytosol] + L-Tryptophan [extracellular space]
   Genes: SLC7A6
   MetaNetX MNXR105663

735. Amino Acid-Polyamine-Organocation (APC) TCDB:2.A.3.8.1 (r1598)
   L-Methionine [extracellular space] + L-Phenylalanine [cytosol] ⇌ L-Methionine [cytosol] + L-Phenylalanine [extracellular space]
   Genes: SLC7A5
   MetaNetX MNXR105552

736. Amino Acid-Polyamine-Organocation (APC) TCDB:2.A.3.8.1 (r1599)
   L-Methionine [extracellular space] + L-Tyrosine [cytosol] ⇌ L-Methionine [cytosol] + L-Tyrosine [extracellular space]
   Genes: SLC7A5
   MetaNetX MNXR105553

737. Amino Acid-Polyamine-Organocation (APC) TCDB:2.A.3.8.1 (r1602)
   L-Methionine [extracellular space] + L-Proline [cytosol] ⇌ L-Methionine [cytosol] + L-Proline [extracellular space]
   Genes: SLC7A5
   MetaNetX MNXR105555

738. Amino Acid-Polyamine-Organocation (APC) TCDB:2.A.3.8.1 (r1605)
   L-Methionine [extracellular space] + L-Threonine [cytosol] ⇌ L-Methionine [cytosol] + L-Threonine [extracellular space]
   Genes: SLC7A5
   MetaNetX MNXR105558

739. Y+LAT2 Utilized transport (r1720)
   L-Methionine [cytosol] + Sodium [extracellular space] + L-Serine [extracellular space] → L-Methionine [extracellular space] + Sodium [cytosol] + L-Serine [cytosol]
   Genes: SLC7A6
   MetaNetX MNXR105650

740. Y+LAT2 Utilized transport (r1744)
   L-Methionine [extracellular space] + Sodium [extracellular space] + L-Threonine [cytosol] → L-Methionine [cytosol] + Sodium [cytosol] + L-Threonine [extracellular space]
   Genes: SLC7A6
   MetaNetX MNXR105671